# Cardiolipin Biosynthesis CL(14:0/14:0/16:1(11Z)/20:1(13Z)) (SMP0007321, PW008179)

Organism: Saccharomyces cerevisiae
Category: Metabolic

## Description
The biosynthesis of cardiolipin (CL) begins in the endoplasmic reticulum. Glycerone phosphate interacts with an NADPH resulting in the release of NADP and glycerol 3-phosphate. Glycerol 3-phosphate reacts with glycerol-3-phosphate O-acyltransferase resulting in the release of 1-acyl-sn-glycerol 3-phosphate (lysophosphatidic acid or LysoPA). The resulting compound reacts with an acyl-CoA via lysophosphatidate acyltransferase, resulting in the release of a phosphatidic acid (PA or 1,2-diacyl-sn-glycerol 3-phosphate). Phosphatidic acid is transported to the mitochondrial outer membrane. Once in, it gets transported into the mitochondrial inner membrane. The phosphatidic acid reacts with cytidine triphosphate through a phosphatidate cytidyltransferase resulting in the release of a CDP-diacylglycerol (CDP-DG). The resulting compound reacts with a glycerol 3-phosphate through a CDP-diacylglycerol-glycerol-3-phosphate 3-phosphatidyltransferase resulting in the release of cytidine monophosphate and phosphatidylglycerophosphate (PGP). PGP reacts with phosphatidylglycerophosphatase GEP4 resulting in the release of phosphatidylglycerol (PG). PG reacts with a CDP-DG through a cardiolipin synthase resulting in the release of CL and cytidine monophosphate. Cardiolipin remodelling begins with the removal of an acyl chain to form 1-monolysocardiolipin (1-MLCL) via the lipase Cld1p. This is followed by the enzyme Taz1p transferring an acyl chain from a phospholipid (e.g. phosphatidylcholine) to reform cardiolipin.

## Reactions
1. Hydrogen Ion + Glycerone phosphate + NADPH => NADP + Glycerol 3-phosphate
2. (2E)-Hexadecenoyl-CoA + Glycerol 3-phosphate => Coenzyme A + 1-palmitoylglycerol 3-phosphate; catalysed by Glycerol-3-phosphate O-acyltransferase (GPT2, SCT1)
3. Palmityl-CoA + 1-palmitoylglycerol 3-phosphate => Coenzyme A + PA(14:0/14:0); catalysed by oleoyl-CoA: lysophosphatidate acyltransferase (LOA1, ALE1, TGL4, SLC1, TGL5)
4. Transport: PA(14:0/14:0) [Mitochondrial Outer Membrane] => PA(14:0/14:0) [Inner Membrane]; transporter: Ups1/Mdm35p heterodimer (UPS1, MDM35)
5. Transport: PA(14:0/14:0) [Endoplasmic Reticulum] => PA(14:0/14:0) [Mitochondrial Outer Membrane]; transporter: ERMES COMPLEX (MMM1, MDM12, MDM10, MDM34)
6. PA(14:0/14:0) + Cytidine triphosphate + Hydrogen Ion => CDP-DG(14:0/14:0) + Pyrophosphate; catalysed by Phosphatidate cytidylyltransferase (CDS1, TAM41); EC 2.7.7.41
7. CDP-DG(14:0/14:0) + Glycerol 3-phosphate => Cytidine monophosphate + Hydrogen Ion + PGP(14:0/14:0); catalysed by CDP-diacylglycerol--glycerol-3-phosphate 3-phosphatidyltransferase (PGS1); EC 2.7.8.5
8. Water + PGP(14:0/14:0) => PG(14:0/14:0) + Phosphate; catalysed by Phosphatidylglycerophosphatase GEP4, mitochondrial (GEP4); EC 3.1.3.27
9. CDP-DG(16:1(11Z)/20:1(13Z)) + PG(14:0/14:0) => Cytidine monophosphate + Hydrogen Ion + CL(14:0/14:0/16:1(11Z)/20:1(13Z)); catalysed by Cardiolipin synthase (CMP-forming) (CRD1); EC 2.7.8.41
10. CL(14:0/14:0/16:1(11Z)/20:1(13Z)) => CL(14:0/14:0/16:1(11Z)/20:1(13Z)) (the change is not specified)
11. CL(14:0/14:0/16:1(11Z)/20:1(13Z)) => 1-MLCL(0:0/16:0/16:0/16:0); catalysed by lipase Cldp1 (CENPK1137D_3078)
12. 1-MLCL(0:0/16:0/16:0/16:0) => 2-MLCL(16:0/16:0/16:0/0:0)
13. 2-MLCL(16:0/16:0/16:0/0:0) => 2-MLCL(16:0/16:0/16:0/0:0) (the change is not specified)
14. 2-MLCL(16:0/16:0/16:0/0:0) => CL(14:0/14:0/16:1(11Z)/20:1(13Z)); catalysed by transacylase Taz1p (CENPK1137D_1833)

## Proteins
Glycerol-3-phosphate O-acyltransferase 2 (GPT2, P36148); Glycerol-3-phosphate O-acyltransferase 1 (SCT1, P32784); acyl-CoA:lyso-phospholipid acyltransferase (ALE1, Q08548); Probable 1-acyl-sn-glycerol-3-phosphate acyltransferase (SLC1, P33333); Lipase 4 (TGL4, P36165); Lysophosphatidic acid:oleoyl-CoA acyltransferase 1 (LOA1, Q06508); Lipase 5 (TGL5, Q12043); CDP-diacylglycerol--glycerol-3-phosphate 3-phosphatidyltransferase (PGS1, P25578); Phosphatidate cytidylyltransferase, mitochondrial (TAM41, P53230); Phosphatidylglycerophosphatase GEP4, mitochondrial (GEP4, P38812); Protein UPS1, mitochondrial (UPS1, Q05776); Mitochondrial distribution and morphology protein 34 (MDM34, P53083); Phosphatidate cytidylyltransferase (CDS1, P38221); Mitochondrial distribution and morphology protein 35 (MDM35, O60200); Maintenance of mitochondrial morphology protein 1 (MMM1, P41800); Mitochondrial distribution and morphology protein 10 (MDM10, P18409); Mitochondrial distribution and morphology protein 12 (MDM12, Q92328); Cardiolipin synthase (CMP-forming) (CRD1, Q07560); lipase Cldp1 (CENPK1137D_3078, N1P9W4); transacylase Taz1p (CENPK1137D_1833, N1NWI7)

## Metabolites
(2E)-Hexadecenoyl-CoA; 1-MLCL(0:0/16:0/16:0/16:0); 1-palmitoylglycerol 3-phosphate; 2-MLCL(16:0/16:0/16:0/0:0); CDP-DG(14:0/14:0); CDP-DG(16:1(11Z)/20:1(13Z)); CL(14:0/14:0/16:1(11Z)/20:1(13Z)); Coenzyme A; Cytidine monophosphate; Cytidine triphosphate; Glycerol 3-phosphate; Glycerone phosphate; Hydrogen Ion; NADP; NADPH; PA(14:0/14:0); PG(14:0/14:0); PGP(14:0/14:0); Palmityl-CoA; Phosphate; Pyrophosphate; Water